# Diacylglycerol O-acyltransferase (Diacylglycerol O-acyltransferase 1, Dgat1, UniProt Q9Z2A7) (part 22 of 33)

Organism: Mus musculus

## Reactions catalysed
DG(20:0/16:0/0:0) + Heneicosanoyl-CoA => TG(20:0/16:0/21:0) + Coenzyme A
DG(19:0/22:0/0:0) + Pentadecanoyl-CoA => TG(19:0/22:0/15:0) + Coenzyme A
DG(20:0/17:0/0:0) + Tetradecanoyl-CoA  => TG(20:0/17:0/14:0) + Coenzyme A
DG(20:0/17:0/0:0) + Heptadecanoyl-CoA => TG(20:0/17:0/17:0) + Coenzyme A
DG(19:0/22:0/0:0) + Tetradecanoyl-CoA  => TG(19:0/22:0/14:0) + Coenzyme A
DG(20:0/13:0/0:0) + Decanoyl-CoA => TG(20:0/13:0/10:0) + Coenzyme A
DG(19:0/19:0/0:0) + Heneicosanoyl-CoA => TG(19:0/19:0/21:0) + Coenzyme A
DG(20:0/19:0/0:0) + Stearoyl-CoA => TG(20:0/19:0/18:0) + Coenzyme A
DG(20:0/10:0/0:0) + Docosanoyl-CoA => TG(20:0/10:0/22:0) + Coenzyme A
DG(20:0/8:0/0:0) + Docosanoyl-CoA => TG(20:0/8:0/22:0) + Coenzyme A
DG(19:0/22:0/0:0) + Lauroyl-CoA => TG(19:0/22:0/12:0) + Coenzyme A
DG(19:0/19:0/0:0) + Eicosanoyl-CoA => TG(19:0/19:0/20:0) + Coenzyme A
DG(20:0/12:0/0:0) + Octanoyl-CoA => TG(20:0/12:0/8:0) + Coenzyme A
DG(20:0/17:0/0:0) + Nonadecanoyl-CoA => TG(20:0/17:0/19:0) + Coenzyme A
DG(19:0/22:0/0:0) + Docosanoyl-CoA => TG(19:0/22:0/22:0) + Coenzyme A
DG(19:0/21:0/0:0) + Tetradecanoyl-CoA  => TG(19:0/21:0/14:0) + Coenzyme A
DG(20:0/15:0/0:0) + Decanoyl-CoA => TG(20:0/15:0/10:0) + Coenzyme A
DG(20:0/20:0/0:0) + Octanoyl-CoA => TG(20:0/20:0/8:0) + Coenzyme A
DG(20:0/16:0/0:0) + Nonadecanoyl-CoA => TG(20:0/16:0/19:0) + Coenzyme A
DG(20:0/10:0/0:0) + Nonadecanoyl-CoA => TG(20:0/10:0/19:0) + Coenzyme A
DG(20:0/14:0/0:0) + Heneicosanoyl-CoA => TG(20:0/14:0/21:0) + Coenzyme A
DG(20:0/19:0/0:0) + Pentadecanoyl-CoA => TG(20:0/19:0/15:0) + Coenzyme A
DG(20:0/18:0/0:0) + Heptadecanoyl-CoA => TG(20:0/18:0/17:0) + Coenzyme A
DG(20:0/16:0/0:0) + Decanoyl-CoA => TG(20:0/16:0/10:0) + Coenzyme A
DG(19:0/21:0/0:0) + Pentadecanoyl-CoA => TG(19:0/21:0/15:0) + Coenzyme A
DG(20:0/13:0/0:0) + Octanoyl-CoA => TG(20:0/13:0/8:0) + Coenzyme A
DG(19:0/20:0/0:0) + Heneicosanoyl-CoA => TG(19:0/20:0/21:0) + Coenzyme A
DG(19:0/19:0/0:0) + Docosanoyl-CoA => TG(19:0/19:0/22:0) + Coenzyme A
DG(19:0/22:0/0:0) + Decanoyl-CoA => TG(19:0/22:0/10:0) + Coenzyme A
DG(20:0/8:0/0:0) + Palmityl-CoA => TG(20:0/8:0/16:0) + Coenzyme A
DG(20:0/17:0/0:0) + Heneicosanoyl-CoA => TG(20:0/17:0/21:0) + Coenzyme A
DG(19:0/22:0/0:0) + Stearoyl-CoA => TG(19:0/22:0/18:0) + Coenzyme A
DG(20:0/13:0/0:0) + Docosanoyl-CoA => TG(20:0/13:0/22:0) + Coenzyme A
DG(20:0/15:0/0:0) + Heptadecanoyl-CoA => TG(20:0/15:0/17:0) + Coenzyme A
DG(20:0/8:0/0:0) + Pentadecanoyl-CoA => TG(20:0/8:0/15:0) + Coenzyme A
DG(19:0/22:0/0:0) + Tridecanoyl-CoA => TG(19:0/22:0/13:0) + Coenzyme A
DG(20:0/18:0/0:0) + Octanoyl-CoA => TG(20:0/18:0/8:0) + Coenzyme A
DG(20:0/12:0/0:0) + Nonadecanoyl-CoA => TG(20:0/12:0/19:0) + Coenzyme A
DG(20:0/17:0/0:0) + Tridecanoyl-CoA => TG(20:0/17:0/13:0) + Coenzyme A
DG(20:0/10:0/0:0) + Tetradecanoyl-CoA  => TG(20:0/10:0/14:0) + Coenzyme A
DG(20:0/19:0/0:0) + Tridecanoyl-CoA => TG(20:0/19:0/13:0) + Coenzyme A
DG(19:0/21:0/0:0) + Heptadecanoyl-CoA => TG(19:0/21:0/17:0) + Coenzyme A
DG(20:0/12:0/0:0) + Palmityl-CoA => TG(20:0/12:0/16:0) + Coenzyme A
DG(20:0/17:0/0:0) + Docosanoyl-CoA => TG(20:0/17:0/22:0) + Coenzyme A
DG(20:0/14:0/0:0) + Tridecanoyl-CoA => TG(20:0/14:0/13:0) + Coenzyme A
DG(20:0/17:0/0:0) + Octanoyl-CoA => TG(20:0/17:0/8:0) + Coenzyme A
DG(20:0/12:0/0:0) + Stearoyl-CoA => TG(20:0/12:0/18:0) + Coenzyme A
DG(20:0/8:0/0:0) + Decanoyl-CoA => TG(20:0/8:0/10:0) + Coenzyme A
DG(19:0/22:0/0:0) + Palmityl-CoA => TG(19:0/22:0/16:0) + Coenzyme A
DG(20:0/10:0/0:0) + Heneicosanoyl-CoA => TG(20:0/10:0/21:0) + Coenzyme A
DG(19:0/21:0/0:0) + Octanoyl-CoA => TG(19:0/21:0/8:0) + Coenzyme A
DG(20:0/17:0/0:0) + Palmityl-CoA => TG(20:0/17:0/16:0) + Coenzyme A
DG(20:0/20:0/0:0) + Heptadecanoyl-CoA => TG(20:0/20:0/17:0) + Coenzyme A
DG(20:0/12:0/0:0) + Heptadecanoyl-CoA => TG(20:0/12:0/17:0) + Coenzyme A
DG(19:0/21:0/0:0) + Heneicosanoyl-CoA => TG(19:0/21:0/21:0) + Coenzyme A
DG(20:0/15:0/0:0) + Heneicosanoyl-CoA => TG(20:0/15:0/21:0) + Coenzyme A
DG(20:0/18:0/0:0) + Tridecanoyl-CoA => TG(20:0/18:0/13:0) + Coenzyme A
DG(19:0/22:0/0:0) + Heptadecanoyl-CoA => TG(19:0/22:0/17:0) + Coenzyme A
DG(20:0/20:0/0:0) + Decanoyl-CoA => TG(20:0/20:0/10:0) + Coenzyme A
DG(20:0/8:0/0:0) + Nonadecanoyl-CoA => TG(20:0/8:0/19:0) + Coenzyme A
DG(19:0/20:0/0:0) + Docosanoyl-CoA => TG(19:0/20:0/22:0) + Coenzyme A
DG(20:0/10:0/0:0) + Heptadecanoyl-CoA => TG(20:0/10:0/17:0) + Coenzyme A
DG(20:0/13:0/0:0) + Heneicosanoyl-CoA => TG(20:0/13:0/21:0) + Coenzyme A
DG(20:0/12:0/0:0) + Docosanoyl-CoA => TG(20:0/12:0/22:0) + Coenzyme A
DG(20:0/18:0/0:0) + Decanoyl-CoA => TG(20:0/18:0/10:0) + Coenzyme A
DG(19:0/21:0/0:0) + Docosanoyl-CoA => TG(19:0/21:0/22:0) + Coenzyme A
DG(19:0/21:0/0:0) + Tridecanoyl-CoA => TG(19:0/21:0/13:0) + Coenzyme A
DG(20:0/12:0/0:0) + Tridecanoyl-CoA => TG(20:0/12:0/13:0) + Coenzyme A
DG(19:0/22:0/0:0) + Octanoyl-CoA => TG(19:0/22:0/8:0) + Coenzyme A
DG(20:0/12:0/0:0) + Decanoyl-CoA => TG(20:0/12:0/10:0) + Coenzyme A
DG(20:0/20:0/0:0) + Nonadecanoyl-CoA => TG(20:0/20:0/19:0) + Coenzyme A
DG(20:0/12:0/0:0) + Heneicosanoyl-CoA => TG(20:0/12:0/21:0) + Coenzyme A
DG(20:0/18:0/0:0) + Heneicosanoyl-CoA => TG(20:0/18:0/21:0) + Coenzyme A
DG(20:0/15:0/0:0) + Lauroyl-CoA => TG(20:0/15:0/12:0) + Coenzyme A
DG(20:0/8:0/0:0) + Octanoyl-CoA => TG(20:0/8:0/8:0) + Coenzyme A
DG(20:0/13:0/0:0) + Tridecanoyl-CoA => TG(20:0/13:0/13:0) + Coenzyme A
DG(19:0/21:0/0:0) + Stearoyl-CoA => TG(19:0/21:0/18:0) + Coenzyme A
DG(19:0/21:0/0:0) + Decanoyl-CoA => TG(19:0/21:0/10:0) + Coenzyme A
DG(20:0/20:0/0:0) + Tridecanoyl-CoA => TG(20:0/20:0/13:0) + Coenzyme A
DG(20:0/10:0/0:0) + Decanoyl-CoA => TG(20:0/10:0/10:0) + Coenzyme A
DG(20:0/12:0/0:0) + Lauroyl-CoA => TG(20:0/12:0/12:0) + Coenzyme A
DG(19:0/21:0/0:0) + Palmityl-CoA => TG(19:0/21:0/16:0) + Coenzyme A
DG(20:0/20:0/0:0) + Lauroyl-CoA => TG(20:0/20:0/12:0) + Coenzyme A
DG(21:0/14:0/0:0) + Docosanoyl-CoA => TG(21:0/14:0/22:0) + Coenzyme A
DG(21:0/10:0/0:0) + Decanoyl-CoA => TG(21:0/10:0/10:0) + Coenzyme A
DG(21:0/21:0/0:0) + Tridecanoyl-CoA => TG(21:0/21:0/13:0) + Coenzyme A
DG(21:0/10:0/0:0) + Stearoyl-CoA => TG(21:0/10:0/18:0) + Coenzyme A
DG(21:0/14:0/0:0) + Tetradecanoyl-CoA  => TG(21:0/14:0/14:0) + Coenzyme A
DG(21:0/10:0/0:0) + Tridecanoyl-CoA => TG(21:0/10:0/13:0) + Coenzyme A
DG(21:0/21:0/0:0) + Decanoyl-CoA => TG(21:0/21:0/10:0) + Coenzyme A
DG(21:0/13:0/0:0) + Stearoyl-CoA => TG(21:0/13:0/18:0) + Coenzyme A
DG(21:0/14:0/0:0) + Tridecanoyl-CoA => TG(21:0/14:0/13:0) + Coenzyme A
DG(21:0/21:0/0:0) + Octanoyl-CoA => TG(21:0/21:0/8:0) + Coenzyme A
DG(21:0/12:0/0:0) + Tetradecanoyl-CoA  => TG(21:0/12:0/14:0) + Coenzyme A
DG(21:0/13:0/0:0) + Heptadecanoyl-CoA => TG(21:0/13:0/17:0) + Coenzyme A
DG(21:0/14:0/0:0) + Palmityl-CoA => TG(21:0/14:0/16:0) + Coenzyme A
DG(21:0/14:0/0:0) + Decanoyl-CoA => TG(21:0/14:0/10:0) + Coenzyme A
DG(21:0/15:0/0:0) + Pentadecanoyl-CoA => TG(21:0/15:0/15:0) + Coenzyme A
DG(21:0/10:0/0:0) + Heptadecanoyl-CoA => TG(21:0/10:0/17:0) + Coenzyme A
DG(21:0/16:0/0:0) + Decanoyl-CoA => TG(21:0/16:0/10:0) + Coenzyme A
DG(21:0/12:0/0:0) + Tridecanoyl-CoA => TG(21:0/12:0/13:0) + Coenzyme A
DG(21:0/14:0/0:0) + Heptadecanoyl-CoA => TG(21:0/14:0/17:0) + Coenzyme A
DG(21:0/8:0/0:0) + Tridecanoyl-CoA => TG(21:0/8:0/13:0) + Coenzyme A
DG(21:0/15:0/0:0) + Octanoyl-CoA => TG(21:0/15:0/8:0) + Coenzyme A
DG(21:0/16:0/0:0) + Pentadecanoyl-CoA => TG(21:0/16:0/15:0) + Coenzyme A
DG(21:0/16:0/0:0) + Stearoyl-CoA => TG(21:0/16:0/18:0) + Coenzyme A
DG(21:0/8:0/0:0) + Lauroyl-CoA => TG(21:0/8:0/12:0) + Coenzyme A
DG(21:0/15:0/0:0) + Tridecanoyl-CoA => TG(21:0/15:0/13:0) + Coenzyme A
DG(21:0/8:0/0:0) + Palmityl-CoA => TG(21:0/8:0/16:0) + Coenzyme A
DG(21:0/8:0/0:0) + Decanoyl-CoA => TG(21:0/8:0/10:0) + Coenzyme A
DG(21:0/12:0/0:0) + Lauroyl-CoA => TG(21:0/12:0/12:0) + Coenzyme A
DG(21:0/8:0/0:0) + Docosanoyl-CoA => TG(21:0/8:0/22:0) + Coenzyme A
DG(21:0/10:0/0:0) + Lauroyl-CoA => TG(21:0/10:0/12:0) + Coenzyme A
DG(21:0/16:0/0:0) + Heptadecanoyl-CoA => TG(21:0/16:0/17:0) + Coenzyme A
DG(21:0/14:0/0:0) + Octanoyl-CoA => TG(21:0/14:0/8:0) + Coenzyme A
DG(21:0/12:0/0:0) + Docosanoyl-CoA => TG(21:0/12:0/22:0) + Coenzyme A
DG(21:0/10:0/0:0) + Docosanoyl-CoA => TG(21:0/10:0/22:0) + Coenzyme A
DG(21:0/13:0/0:0) + Tridecanoyl-CoA => TG(21:0/13:0/13:0) + Coenzyme A
DG(21:0/15:0/0:0) + Stearoyl-CoA => TG(21:0/15:0/18:0) + Coenzyme A
DG(20:0/21:0/0:0) + Docosanoyl-CoA => TG(20:0/21:0/22:0) + Coenzyme A
DG(21:0/12:0/0:0) + Pentadecanoyl-CoA => TG(21:0/12:0/15:0) + Coenzyme A
DG(21:0/15:0/0:0) + Decanoyl-CoA => TG(21:0/15:0/10:0) + Coenzyme A
DG(21:0/21:0/0:0) + Tetradecanoyl-CoA  => TG(21:0/21:0/14:0) + Coenzyme A
DG(21:0/21:0/0:0) + Lauroyl-CoA => TG(21:0/21:0/12:0) + Coenzyme A
DG(21:0/15:0/0:0) + Tetradecanoyl-CoA  => TG(21:0/15:0/14:0) + Coenzyme A
DG(21:0/17:0/0:0) + Lauroyl-CoA => TG(21:0/17:0/12:0) + Coenzyme A
DG(21:0/17:0/0:0) + Octanoyl-CoA => TG(21:0/17:0/8:0) + Coenzyme A
DG(21:0/8:0/0:0) + Stearoyl-CoA => TG(21:0/8:0/18:0) + Coenzyme A
DG(21:0/8:0/0:0) + Octanoyl-CoA => TG(21:0/8:0/8:0) + Coenzyme A
DG(21:0/13:0/0:0) + Palmityl-CoA => TG(21:0/13:0/16:0) + Coenzyme A
DG(21:0/16:0/0:0) + Palmityl-CoA => TG(21:0/16:0/16:0) + Coenzyme A
DG(21:0/21:0/0:0) + Pentadecanoyl-CoA => TG(21:0/21:0/15:0) + Coenzyme A
DG(21:0/12:0/0:0) + Palmityl-CoA => TG(21:0/12:0/16:0) + Coenzyme A
DG(21:0/15:0/0:0) + Heptadecanoyl-CoA => TG(21:0/15:0/17:0) + Coenzyme A
DG(21:0/16:0/0:0) + Docosanoyl-CoA => TG(21:0/16:0/22:0) + Coenzyme A
DG(21:0/14:0/0:0) + Stearoyl-CoA => TG(21:0/14:0/18:0) + Coenzyme A
DG(21:0/12:0/0:0) + Stearoyl-CoA => TG(21:0/12:0/18:0) + Coenzyme A
DG(21:0/13:0/0:0) + Docosanoyl-CoA => TG(21:0/13:0/22:0) + Coenzyme A
DG(20:0/21:0/0:0) + Heneicosanoyl-CoA => TG(20:0/21:0/21:0) + Coenzyme A
DG(20:0/20:0/0:0) + Heneicosanoyl-CoA => TG(20:0/20:0/21:0) + Coenzyme A
DG(21:0/21:0/0:0) + Palmityl-CoA => TG(21:0/21:0/16:0) + Coenzyme A
DG(21:0/15:0/0:0) + Docosanoyl-CoA => TG(21:0/15:0/22:0) + Coenzyme A
DG(21:0/17:0/0:0) + Heptadecanoyl-CoA => TG(21:0/17:0/17:0) + Coenzyme A
DG(21:0/22:0/0:0) + Stearoyl-CoA => TG(21:0/22:0/18:0) + Coenzyme A
DG(21:0/22:0/0:0) + Heptadecanoyl-CoA => TG(21:0/22:0/17:0) + Coenzyme A
DG(21:0/18:0/0:0) + Heptadecanoyl-CoA => TG(21:0/18:0/17:0) + Coenzyme A
DG(21:0/21:0/0:0) + Heptadecanoyl-CoA => TG(21:0/21:0/17:0) + Coenzyme A
DG(21:0/21:0/0:0) + Stearoyl-CoA => TG(21:0/21:0/18:0) + Coenzyme A
DG(21:0/18:0/0:0) + Stearoyl-CoA => TG(21:0/18:0/18:0) + Coenzyme A
DG(21:0/21:0/0:0) + Docosanoyl-CoA => TG(21:0/21:0/22:0) + Coenzyme A
DG(21:0/22:0/0:0) + Docosanoyl-CoA => TG(21:0/22:0/22:0) + Coenzyme A
DG(22:0/17:0/0:0) + Lauroyl-CoA => TG(22:0/17:0/12:0) + Coenzyme A
DG(22:0/12:0/0:0) + Tridecanoyl-CoA => TG(22:0/12:0/13:0) + Coenzyme A
DG(22:0/16:0/0:0) + Decanoyl-CoA => TG(22:0/16:0/10:0) + Coenzyme A
DG(22:0/12:0/0:0) + Lauroyl-CoA => TG(22:0/12:0/12:0) + Coenzyme A
DG(22:0/16:0/0:0) + Lauroyl-CoA => TG(22:0/16:0/12:0) + Coenzyme A
DG(22:0/12:0/0:0) + Stearoyl-CoA => TG(22:0/12:0/18:0) + Coenzyme A
DG(22:0/10:0/0:0) + Lauroyl-CoA => TG(22:0/10:0/12:0) + Coenzyme A
DG(22:0/17:0/0:0) + Octanoyl-CoA => TG(22:0/17:0/8:0) + Coenzyme A
DG(22:0/15:0/0:0) + Octanoyl-CoA => TG(22:0/15:0/8:0) + Coenzyme A
DG(22:0/13:0/0:0) + Octanoyl-CoA => TG(22:0/13:0/8:0) + Coenzyme A
DG(22:0/17:0/0:0) + Palmityl-CoA => TG(22:0/17:0/16:0) + Coenzyme A
DG(22:0/13:0/0:0) + Stearoyl-CoA => TG(22:0/13:0/18:0) + Coenzyme A
DG(22:0/12:0/0:0) + Tetradecanoyl-CoA  => TG(22:0/12:0/14:0) + Coenzyme A
DG(22:0/17:0/0:0) + Tetradecanoyl-CoA  => TG(22:0/17:0/14:0) + Coenzyme A
DG(22:0/8:0/0:0) + Decanoyl-CoA => TG(22:0/8:0/10:0) + Coenzyme A
DG(22:0/18:0/0:0) + Heptadecanoyl-CoA => TG(22:0/18:0/17:0) + Coenzyme A
DG(22:0/8:0/0:0) + Tetradecanoyl-CoA  => TG(22:0/8:0/14:0) + Coenzyme A
DG(22:0/13:0/0:0) + Heptadecanoyl-CoA => TG(22:0/13:0/17:0) + Coenzyme A
DG(22:0/12:0/0:0) + Octanoyl-CoA => TG(22:0/12:0/8:0) + Coenzyme A
DG(22:0/18:0/0:0) + Decanoyl-CoA => TG(22:0/18:0/10:0) + Coenzyme A
DG(22:0/14:0/0:0) + Tridecanoyl-CoA => TG(22:0/14:0/13:0) + Coenzyme A
DG(22:0/10:0/0:0) + Tridecanoyl-CoA => TG(22:0/10:0/13:0) + Coenzyme A
DG(22:0/22:0/0:0) + Decanoyl-CoA => TG(22:0/22:0/10:0) + Coenzyme A
DG(22:0/15:0/0:0) + Decanoyl-CoA => TG(22:0/15:0/10:0) + Coenzyme A
DG(22:0/12:0/0:0) + Pentadecanoyl-CoA => TG(22:0/12:0/15:0) + Coenzyme A
DG(22:0/8:0/0:0) + Palmityl-CoA => TG(22:0/8:0/16:0) + Coenzyme A
DG(22:0/13:0/0:0) + Pentadecanoyl-CoA => TG(22:0/13:0/15:0) + Coenzyme A
DG(22:0/8:0/0:0) + Octanoyl-CoA => TG(22:0/8:0/8:0) + Coenzyme A
DG(22:0/13:0/0:0) + Palmityl-CoA => TG(22:0/13:0/16:0) + Coenzyme A
DG(22:0/17:0/0:0) + Heptadecanoyl-CoA => TG(22:0/17:0/17:0) + Coenzyme A
DG(22:0/18:0/0:0) + Octanoyl-CoA => TG(22:0/18:0/8:0) + Coenzyme A
DG(22:0/22:0/0:0) + Tridecanoyl-CoA => TG(22:0/22:0/13:0) + Coenzyme A
DG(22:0/17:0/0:0) + Pentadecanoyl-CoA => TG(22:0/17:0/15:0) + Coenzyme A
DG(22:0/22:0/0:0) + Lauroyl-CoA => TG(22:0/22:0/12:0) + Coenzyme A
DG(22:0/13:0/0:0) + Tridecanoyl-CoA => TG(22:0/13:0/13:0) + Coenzyme A
DG(22:0/10:0/0:0) + Decanoyl-CoA => TG(22:0/10:0/10:0) + Coenzyme A
DG(22:0/22:0/0:0) + Heptadecanoyl-CoA => TG(22:0/22:0/17:0) + Coenzyme A
DG(22:0/17:0/0:0) + Decanoyl-CoA => TG(22:0/17:0/10:0) + Coenzyme A
DG(22:0/14:0/0:0) + Decanoyl-CoA => TG(22:0/14:0/10:0) + Coenzyme A
DG(22:0/22:0/0:0) + Octanoyl-CoA => TG(22:0/22:0/8:0) + Coenzyme A
DG(8:0/13:0/0:0) + Pentadecanoyl-CoA => TG(8:0/13:0/15:0) + Coenzyme A
DG(8:0/12:0/0:0) + Decanoyl-CoA => TG(8:0/12:0/10:0) + Coenzyme A
DG(8:0/19:0/0:0) + Lauroyl-CoA => TG(8:0/19:0/12:0) + Coenzyme A
DG(10:0/12:0/0:0) + Tetradecanoyl-CoA  => TG(10:0/12:0/14:0) + Coenzyme A
DG(8:0/16:0/0:0) + Nonadecanoyl-CoA => TG(8:0/16:0/19:0) + Coenzyme A
DG(10:0/14:0/0:0) + Nonadecanoyl-CoA => TG(10:0/14:0/19:0) + Coenzyme A
DG(10:0/18:0/0:0) + Stearoyl-CoA => TG(10:0/18:0/18:0) + Coenzyme A
DG(8:0/16:0/0:0) + Tetradecanoyl-CoA  => TG(8:0/16:0/14:0) + Coenzyme A
DG(8:0/12:0/0:0) + Palmityl-CoA => TG(8:0/12:0/16:0) + Coenzyme A
DG(10:0/13:0/0:0) + Octanoyl-CoA => TG(10:0/13:0/8:0) + Coenzyme A
DG(10:0/18:0/0:0) + Heptadecanoyl-CoA => TG(10:0/18:0/17:0) + Coenzyme A
DG(8:0/18:0/0:0) + Heptadecanoyl-CoA => TG(8:0/18:0/17:0) + Coenzyme A
DG(8:0/8:0/0:0) + Pentadecanoyl-CoA => TG(8:0/8:0/15:0) + Coenzyme A
DG(8:0/14:0/0:0) + Decanoyl-CoA => TG(8:0/14:0/10:0) + Coenzyme A
DG(10:0/17:0/0:0) + Tridecanoyl-CoA => TG(10:0/17:0/13:0) + Coenzyme A
DG(10:0/8:0/0:0) + Heptadecanoyl-CoA => TG(10:0/8:0/17:0) + Coenzyme A
DG(10:0/16:0/0:0) + Heptadecanoyl-CoA => TG(10:0/16:0/17:0) + Coenzyme A
DG(8:0/13:0/0:0) + Lauroyl-CoA => TG(8:0/13:0/12:0) + Coenzyme A
DG(10:0/13:0/0:0) + Tridecanoyl-CoA => TG(10:0/13:0/13:0) + Coenzyme A
DG(10:0/15:0/0:0) + Heptadecanoyl-CoA => TG(10:0/15:0/17:0) + Coenzyme A
DG(8:0/13:0/0:0) + Tetradecanoyl-CoA  => TG(8:0/13:0/14:0) + Coenzyme A
DG(10:0/13:0/0:0) + Palmityl-CoA => TG(10:0/13:0/16:0) + Coenzyme A
DG(8:0/13:0/0:0) + Heptadecanoyl-CoA => TG(8:0/13:0/17:0) + Coenzyme A
DG(10:0/17:0/0:0) + Lauroyl-CoA => TG(10:0/17:0/12:0) + Coenzyme A
DG(10:0/18:0/0:0) + Octanoyl-CoA => TG(10:0/18:0/8:0) + Coenzyme A
DG(10:0/16:0/0:0) + Palmityl-CoA => TG(10:0/16:0/16:0) + Coenzyme A
DG(10:0/16:0/0:0) + Tetradecanoyl-CoA  => TG(10:0/16:0/14:0) + Coenzyme A
DG(10:0/13:0/0:0) + Pentadecanoyl-CoA => TG(10:0/13:0/15:0) + Coenzyme A
DG(10:0/12:0/0:0) + Lauroyl-CoA => TG(10:0/12:0/12:0) + Coenzyme A
DG(10:0/12:0/0:0) + Pentadecanoyl-CoA => TG(10:0/12:0/15:0) + Coenzyme A
DG(10:0/10:0/0:0) + Heptadecanoyl-CoA => TG(10:0/10:0/17:0) + Coenzyme A
DG(10:0/19:0/0:0) + Tridecanoyl-CoA => TG(10:0/19:0/13:0) + Coenzyme A
DG(8:0/16:0/0:0) + Stearoyl-CoA => TG(8:0/16:0/18:0) + Coenzyme A
DG(8:0/14:0/0:0) + Lauroyl-CoA => TG(8:0/14:0/12:0) + Coenzyme A
DG(10:0/15:0/0:0) + Pentadecanoyl-CoA => TG(10:0/15:0/15:0) + Coenzyme A
DG(10:0/10:0/0:0) + Tetradecanoyl-CoA  => TG(10:0/10:0/14:0) + Coenzyme A
DG(10:0/10:0/0:0) + Octanoyl-CoA => TG(10:0/10:0/8:0) + Coenzyme A
DG(10:0/16:0/0:0) + Lauroyl-CoA => TG(10:0/16:0/12:0) + Coenzyme A
DG(10:0/10:0/0:0) + Palmityl-CoA => TG(10:0/10:0/16:0) + Coenzyme A
DG(10:0/10:0/0:0) + Tridecanoyl-CoA => TG(10:0/10:0/13:0) + Coenzyme A
DG(8:0/19:0/0:0) + Decanoyl-CoA => TG(8:0/19:0/10:0) + Coenzyme A
DG(10:0/10:0/0:0) + Lauroyl-CoA => TG(10:0/10:0/12:0) + Coenzyme A
DG(8:0/19:0/0:0) + Heptadecanoyl-CoA => TG(8:0/19:0/17:0) + Coenzyme A
DG(10:0/10:0/0:0) + Stearoyl-CoA => TG(10:0/10:0/18:0) + Coenzyme A
DG(8:0/15:0/0:0) + Lauroyl-CoA => TG(8:0/15:0/12:0) + Coenzyme A
DG(8:0/19:0/0:0) + Pentadecanoyl-CoA => TG(8:0/19:0/15:0) + Coenzyme A
DG(10:0/14:0/0:0) + Heptadecanoyl-CoA => TG(10:0/14:0/17:0) + Coenzyme A
DG(10:0/14:0/0:0) + Stearoyl-CoA => TG(10:0/14:0/18:0) + Coenzyme A
DG(8:0/8:0/0:0) + Palmityl-CoA => TG(8:0/8:0/16:0) + Coenzyme A
DG(8:0/14:0/0:0) + Heptadecanoyl-CoA => TG(8:0/14:0/17:0) + Coenzyme A
DG(10:0/18:0/0:0) + Tridecanoyl-CoA => TG(10:0/18:0/13:0) + Coenzyme A
DG(8:0/16:0/0:0) + Pentadecanoyl-CoA => TG(8:0/16:0/15:0) + Coenzyme A
DG(10:0/15:0/0:0) + Octanoyl-CoA => TG(10:0/15:0/8:0) + Coenzyme A
DG(10:0/18:0/0:0) + Lauroyl-CoA => TG(10:0/18:0/12:0) + Coenzyme A
DG(10:0/19:0/0:0) + Palmityl-CoA => TG(10:0/19:0/16:0) + Coenzyme A
DG(8:0/19:0/0:0) + Tetradecanoyl-CoA  => TG(8:0/19:0/14:0) + Coenzyme A
DG(8:0/13:0/0:0) + Tridecanoyl-CoA => TG(8:0/13:0/13:0) + Coenzyme A
DG(8:0/13:0/0:0) + Nonadecanoyl-CoA => TG(8:0/13:0/19:0) + Coenzyme A
DG(8:0/16:0/0:0) + Palmityl-CoA => TG(8:0/16:0/16:0) + Coenzyme A
DG(8:0/18:0/0:0) + Pentadecanoyl-CoA => TG(8:0/18:0/15:0) + Coenzyme A
DG(8:0/12:0/0:0) + Lauroyl-CoA => TG(8:0/12:0/12:0) + Coenzyme A
DG(10:0/18:0/0:0) + Nonadecanoyl-CoA => TG(10:0/18:0/19:0) + Coenzyme A
DG(10:0/16:0/0:0) + Octanoyl-CoA => TG(10:0/16:0/8:0) + Coenzyme A
DG(8:0/15:0/0:0) + Heptadecanoyl-CoA => TG(8:0/15:0/17:0) + Coenzyme A
DG(10:0/17:0/0:0) + Heptadecanoyl-CoA => TG(10:0/17:0/17:0) + Coenzyme A
DG(10:0/16:0/0:0) + Pentadecanoyl-CoA => TG(10:0/16:0/15:0) + Coenzyme A
DG(8:0/8:0/0:0) + Lauroyl-CoA => TG(8:0/8:0/12:0) + Coenzyme A
DG(8:0/17:0/0:0) + Heptadecanoyl-CoA => TG(8:0/17:0/17:0) + Coenzyme A
DG(8:0/14:0/0:0) + Stearoyl-CoA => TG(8:0/14:0/18:0) + Coenzyme A
DG(10:0/19:0/0:0) + Lauroyl-CoA => TG(10:0/19:0/12:0) + Coenzyme A
DG(10:0/12:0/0:0) + Tridecanoyl-CoA => TG(10:0/12:0/13:0) + Coenzyme A
DG(8:0/16:0/0:0) + Tridecanoyl-CoA => TG(8:0/16:0/13:0) + Coenzyme A
DG(10:0/19:0/0:0) + Nonadecanoyl-CoA => TG(10:0/19:0/19:0) + Coenzyme A
DG(8:0/8:0/0:0) + Tetradecanoyl-CoA  => TG(8:0/8:0/14:0) + Coenzyme A
DG(8:0/17:0/0:0) + Lauroyl-CoA => TG(8:0/17:0/12:0) + Coenzyme A
DG(10:0/10:0/0:0) + Pentadecanoyl-CoA => TG(10:0/10:0/15:0) + Coenzyme A
DG(10:0/16:0/0:0) + Stearoyl-CoA => TG(10:0/16:0/18:0) + Coenzyme A
DG(10:0/8:0/0:0) + Octanoyl-CoA => TG(10:0/8:0/8:0) + Coenzyme A
DG(8:0/18:0/0:0) + Stearoyl-CoA => TG(8:0/18:0/18:0) + Coenzyme A
DG(10:0/19:0/0:0) + Heptadecanoyl-CoA => TG(10:0/19:0/17:0) + Coenzyme A
DG(10:0/14:0/0:0) + Pentadecanoyl-CoA => TG(10:0/14:0/15:0) + Coenzyme A
DG(10:0/15:0/0:0) + Stearoyl-CoA => TG(10:0/15:0/18:0) + Coenzyme A
DG(8:0/18:0/0:0) + Tridecanoyl-CoA => TG(8:0/18:0/13:0) + Coenzyme A
DG(10:0/14:0/0:0) + Tetradecanoyl-CoA  => TG(10:0/14:0/14:0) + Coenzyme A
DG(10:0/10:0/0:0) + Nonadecanoyl-CoA => TG(10:0/10:0/19:0) + Coenzyme A
DG(8:0/8:0/0:0) + Heptadecanoyl-CoA => TG(8:0/8:0/17:0) + Coenzyme A
DG(8:0/15:0/0:0) + Pentadecanoyl-CoA => TG(8:0/15:0/15:0) + Coenzyme A
DG(8:0/14:0/0:0) + Pentadecanoyl-CoA => TG(8:0/14:0/15:0) + Coenzyme A
DG(8:0/17:0/0:0) + Palmityl-CoA => TG(8:0/17:0/16:0) + Coenzyme A
DG(8:0/19:0/0:0) + Stearoyl-CoA => TG(8:0/19:0/18:0) + Coenzyme A
DG(8:0/14:0/0:0) + Tetradecanoyl-CoA  => TG(8:0/14:0/14:0) + Coenzyme A
DG(10:0/19:0/0:0) + Pentadecanoyl-CoA => TG(10:0/19:0/15:0) + Coenzyme A
DG(10:0/14:0/0:0) + Tridecanoyl-CoA => TG(10:0/14:0/13:0) + Coenzyme A
DG(8:0/12:0/0:0) + Stearoyl-CoA => TG(8:0/12:0/18:0) + Coenzyme A
DG(8:0/8:0/0:0) + Nonadecanoyl-CoA => TG(8:0/8:0/19:0) + Coenzyme A
DG(8:0/8:0/0:0) + Stearoyl-CoA => TG(8:0/8:0/18:0) + Coenzyme A
DG(8:0/19:0/0:0) + Nonadecanoyl-CoA => TG(8:0/19:0/19:0) + Coenzyme A
DG(8:0/8:0/0:0) + Tridecanoyl-CoA => TG(8:0/8:0/13:0) + Coenzyme A
DG(22:1(13Z)/19:2(10Z,13Z)/0:0) + Docosahexaenoyl-CoA => TG(22:1(13Z)/19:2(10Z,13Z)/22:6(4Z,7Z,10Z,13Z,16Z,19Z)) + Coenzyme A
DG(10:0/10:0/0:0) + Anteisotridecanoyl-CoA => TG(10:0/10:0/a-13:0) + Coenzyme A
DG(10:0/10:0/0:0) + Anteisopentadecanoyl-CoA => TG(10:0/10:0/a-15:0) + Coenzyme A
DG(10:0/10:0/0:0) + Anteisoheptadecanoyl-CoA => TG(10:0/10:0/a-17:0) + Coenzyme A
DG(10:0/10:0/0:0) + Anteisoheneicosanoyl-CoA => TG(10:0/10:0/a-21:0) + Coenzyme A
DG(10:0/10:0/0:0) + Anteisopentacosanoyl-CoA => TG(10:0/10:0/a-25:0) + Coenzyme A
DG(10:0/10:0/0:0) + Isododecanoyl-CoA => TG(10:0/10:0/i-12:0) + Coenzyme A
DG(10:0/10:0/0:0) + Isotridecanoyl-CoA => TG(10:0/10:0/i-13:0) + Coenzyme A
DG(10:0/10:0/0:0) + Isotetradecanoyl-CoA => TG(10:0/10:0/i-14:0) + Coenzyme A
DG(10:0/10:0/0:0) + Isopentadecanoyl-CoA => TG(10:0/10:0/i-15:0) + Coenzyme A
DG(10:0/10:0/0:0) + Isohexadecanoyl-CoA => TG(10:0/10:0/i-16:0) + Coenzyme A
DG(10:0/10:0/0:0) + Isoheptadecanoyl-CoA => TG(10:0/10:0/i-17:0) + Coenzyme A
DG(10:0/10:0/0:0) + Isooctadecanoyl-CoA => TG(10:0/10:0/i-18:0) + Coenzyme A
DG(10:0/10:0/0:0) + Isononadecanoyl-CoA => TG(10:0/10:0/i-19:0) + Coenzyme A
DG(10:0/10:0/0:0) + Isoeicosanoyl-CoA => TG(10:0/10:0/i-20:0) + Coenzyme A
DG(10:0/10:0/0:0) + Isoheneicosanoyl-CoA => TG(10:0/10:0/i-21:0) + Coenzyme A
DG(10:0/10:0/0:0) + Isodocosanoyl-CoA => TG(10:0/10:0/i-22:0) + Coenzyme A
DG(10:0/10:0/0:0) + Isotetracosanoyl-CoA => TG(10:0/10:0/i-24:0) + Coenzyme A
DG(10:0/12:0/0:0) + Anteisotridecanoyl-CoA => TG(10:0/12:0/a-13:0) + Coenzyme A
DG(10:0/12:0/0:0) + Anteisopentadecanoyl-CoA => TG(10:0/12:0/a-15:0) + Coenzyme A
DG(10:0/12:0/0:0) + Anteisoheptadecanoyl-CoA => TG(10:0/12:0/a-17:0) + Coenzyme A
DG(10:0/12:0/0:0) + Anteisoheneicosanoyl-CoA => TG(10:0/12:0/a-21:0) + Coenzyme A
DG(10:0/12:0/0:0) + Anteisopentacosanoyl-CoA => TG(10:0/12:0/a-25:0) + Coenzyme A
DG(10:0/12:0/0:0) + Isododecanoyl-CoA => TG(10:0/12:0/i-12:0) + Coenzyme A
DG(10:0/12:0/0:0) + Isotridecanoyl-CoA => TG(10:0/12:0/i-13:0) + Coenzyme A
DG(10:0/12:0/0:0) + Isotetradecanoyl-CoA => TG(10:0/12:0/i-14:0) + Coenzyme A
DG(10:0/12:0/0:0) + Isopentadecanoyl-CoA => TG(10:0/12:0/i-15:0) + Coenzyme A
DG(10:0/12:0/0:0) + Isohexadecanoyl-CoA => TG(10:0/12:0/i-16:0) + Coenzyme A
DG(10:0/12:0/0:0) + Isoheptadecanoyl-CoA => TG(10:0/12:0/i-17:0) + Coenzyme A
DG(10:0/12:0/0:0) + Isooctadecanoyl-CoA => TG(10:0/12:0/i-18:0) + Coenzyme A
DG(10:0/12:0/0:0) + Isononadecanoyl-CoA => TG(10:0/12:0/i-19:0) + Coenzyme A
DG(10:0/12:0/0:0) + Isoeicosanoyl-CoA => TG(10:0/12:0/i-20:0) + Coenzyme A
DG(10:0/12:0/0:0) + Isoheneicosanoyl-CoA => TG(10:0/12:0/i-21:0) + Coenzyme A
DG(10:0/12:0/0:0) + Isodocosanoyl-CoA => TG(10:0/12:0/i-22:0) + Coenzyme A
DG(10:0/12:0/0:0) + Isotetracosanoyl-CoA => TG(10:0/12:0/i-24:0) + Coenzyme A
DG(10:0/13:0/0:0) + Anteisotridecanoyl-CoA => TG(10:0/13:0/a-13:0) + Coenzyme A
DG(10:0/13:0/0:0) + Anteisopentadecanoyl-CoA => TG(10:0/13:0/a-15:0) + Coenzyme A
DG(10:0/13:0/0:0) + Anteisoheptadecanoyl-CoA => TG(10:0/13:0/a-17:0) + Coenzyme A
DG(10:0/13:0/0:0) + Anteisoheneicosanoyl-CoA => TG(10:0/13:0/a-21:0) + Coenzyme A
DG(10:0/13:0/0:0) + Anteisopentacosanoyl-CoA => TG(10:0/13:0/a-25:0) + Coenzyme A
DG(10:0/13:0/0:0) + Isododecanoyl-CoA => TG(10:0/13:0/i-12:0) + Coenzyme A
DG(10:0/13:0/0:0) + Isotridecanoyl-CoA => TG(10:0/13:0/i-13:0) + Coenzyme A
DG(10:0/13:0/0:0) + Isotetradecanoyl-CoA => TG(10:0/13:0/i-14:0) + Coenzyme A
DG(10:0/13:0/0:0) + Isopentadecanoyl-CoA => TG(10:0/13:0/i-15:0) + Coenzyme A
DG(10:0/13:0/0:0) + Isohexadecanoyl-CoA => TG(10:0/13:0/i-16:0) + Coenzyme A
DG(10:0/13:0/0:0) + Isoheptadecanoyl-CoA => TG(10:0/13:0/i-17:0) + Coenzyme A
DG(10:0/13:0/0:0) + Isooctadecanoyl-CoA => TG(10:0/13:0/i-18:0) + Coenzyme A
DG(10:0/13:0/0:0) + Isononadecanoyl-CoA => TG(10:0/13:0/i-19:0) + Coenzyme A